oleate biosynthesis IV (anaerobic) in an organism or community that the file does not name
Subsystem of Leptolyngbya_sp.O-77 (paromita98/RECONSTRUCTION-OF-GENOME-SCALE-METABOLIC-MODEL), a genome-scale metabolic model of an organism or community that the file does not name. It holds 57 reactions and 6 genes.

reaction | equation | compartment | EC | gene rule | PMID
rxn05324_c0: Dodecanoyl-[acyl-carrier protein]:malonyl-CoA C-acyltransferase(decarboxylating, oxoacyl- and enoyl-reducing) | H+ + NADH + (2E)-Dodecenoyl-[acp] → NAD + Dodecanoyl-ACP | cytosol | 1.3.1.9 | NZ_AP017367_1_1185287_1186063 or NZ_AP017367_1_648663_650432 | -
rxn05345_c0: dodecanoyl-[acyl-carrier-protein]:malonyl-[acyl-carrier-protein] C-acyltransferase (decarboxylating) | H+ + Dodecanoyl-ACP + Malonyl-acyl-carrierprotein- → CO2 + 3-oxotetradecanoyl-acp + ACP | cytosol | 2.3.1.179, 2.3.1.41 | NZ_AP017367_1_3902520_3903743 or NZ_AP017367_1_648663_650432 or NZ_AP017367_1_808403_807441 | -
rxn05342_c0: (3R)-3-Hydroxytetradecanoyl-[acyl-carrier-protein]:NADP+ oxidoreductase | NADP + HMA ⇌ H+ + NADPH + 3-oxotetradecanoyl-acp | cytosol | 1.1.1.100 | NZ_AP017367_1_3282122_3281394 or NZ_AP017367_1_648663_650432 | -
rxn05329_c0: (3R)-3-Hydroxybutanoyl-[acyl-carrier-protein] hydro-lyase | (R)-3-Hydroxybutanoyl-[acyl-carrier protein] → H2O + But-2-enoyl-[acyl-carrier protein] | cytosol | 4.2.1.59, 4.2.1.58, 4.2.1.60, 4.2.1.61 | NZ_AP017367_1_259765_259325 | -
rxn05322_c0: Butyryl-[acyl-carrier protein]:malonyl-CoA C-acyltransferase(decarboxylating, oxoacyl- and enoyl-reducing) | H+ + NADH + But-2-enoyl-[acyl-carrier protein] → NAD + Butyryl-ACP | cytosol | 1.3.1.9 | NZ_AP017367_1_1185287_1186063 or NZ_AP017367_1_648663_650432 | -
rxn05346_c0: butyryl-[acyl-carrier protein]:malonyl-[acyl-carrier-protein] C-acyltransferase (decarboxylating) | H+ + Butyryl-ACP + Malonyl-acyl-carrierprotein- → CO2 + 3-Oxohexanoyl-[acp] + ACP | cytosol | 2.3.1.179, 2.3.1.41 | NZ_AP017367_1_3902520_3903743 or NZ_AP017367_1_648663_650432 or NZ_AP017367_1_808403_807441 | -
rxn05337_c0: (3R)-3-Hydroxyhexanoyl-[acyl-carrier-protein]:NADP+ oxidoreductase | NADP + D-3-Hydroxyhexanoyl-[acp] ⇌ H+ + NADPH + 3-Oxohexanoyl-[acp] | cytosol | 1.1.1.100 | NZ_AP017367_1_3282122_3281394 or NZ_AP017367_1_648663_650432 | -
rxn07981_c0: 3-hydroxyacyl-[acyl-carrier-protein] dehydratase (n-C4:0) | (R)-3-Hydroxyacyl-[acyl-carrier protein] ⇌ H2O + But-2-enoyl-[acyl-carrier protein] | cytosol | 4.2.1.59, 4.2.1.58, 4.2.1.60, 4.2.1.61 | NZ_AP017367_1_259765_259325 | -
rxn05330_c0: (3R)-3-Hydroxybutanoyl-[acyl-carrier-protein] hydro-lyase | D-3-Hydroxyhexanoyl-[acp] ⇌ H2O + (2E)-Hexenoyl-[acp] | cytosol | 2.3.1.86 | NZ_AP017367_1_259765_259325 or NZ_AP017367_1_648663_650432 | -
rxn05326_c0: Hexanoyl-[acyl-carrier protein]:malonyl-CoA C-acyltransferase(decarboxylating, oxoacyl- and enoyl-reducing) | H+ + NADH + (2E)-Hexenoyl-[acp] → NAD + Hexanoyl-ACP | cytosol | 1.3.1.9 | NZ_AP017367_1_1185287_1186063 or NZ_AP017367_1_648663_650432 | -
rxn05350_c0: hexanoyl-[acyl-carrier protein]:malonyl-[acyl-carrier-protein] C-acyltransferase (decarboxylating) | H+ + Hexanoyl-ACP + Malonyl-acyl-carrierprotein- → CO2 + 3-oxooctanoyl-acp + ACP | cytosol | 2.3.1.179, 2.3.1.41 | NZ_AP017367_1_3902520_3903743 or NZ_AP017367_1_648663_650432 or NZ_AP017367_1_808403_807441 | -
rxn05341_c0: (3R)-3-Hydroxyoctanoyl-[acyl-carrier-protein]:NADP+ oxidoreductase | NADP + (R)-3-Hydroxyoctanoyl-[acyl-carrier protein] ⇌ H+ + NADPH + 3-oxooctanoyl-acp | cytosol | 1.1.1.100 | NZ_AP017367_1_3282122_3281394 or NZ_AP017367_1_648663_650432 | -
rxn05332_c0: (3R)-3-Hydroxypalmitoyl-[acyl-carrier-protein] hydro-lyase | R-3-hydroxypalmitoyl-acyl-carrierprotein- ⇌ H2O + (2E)-Hexadecenoyl-[acp] | cytosol | 2.3.1.86 | NZ_AP017367_1_259765_259325 or NZ_AP017367_1_648663_650432 | -
rxn05328_c0: Hexadecanoyl-[acyl-carrier protein]:malonyl-CoA C-acyltransferase(decarboxylating, oxoacyl- and enoyl-reducing) | H+ + NADH + (2E)-Hexadecenoyl-[acp] → NAD + hexadecanoyl-acp | cytosol | 1.3.1.9 | NZ_AP017367_1_1185287_1186063 or NZ_AP017367_1_648663_650432 | -
rxn08392_c0: trans hexadecenoyl-[acp] reductase | H+ + NADH + (2E)-Hexadecenoyl-[acp] → NAD + Palmitoyl-ACP | cytosol | 1.3.1.9 | NZ_AP017367_1_1185287_1186063 | -
rxn08001_c0: 3-oxoacyl-[acyl-carrier-protein] synthase (n-C18:0) | H+ + Malonyl-acyl-carrierprotein- + Palmitoyl-ACP → CO2 + ACP + 3-Oxooctadecanoyl-[acyl-carrier protein] | cytosol | 2.3.1.179, 2.3.1.41 | NZ_AP017367_1_3902520_3903743 | -
rxn07992_c0: 3-oxoacyl-[acyl-carrier-protein] reductase (n-C18:0) | H+ + NADPH + 3-Oxooctadecanoyl-[acyl-carrier protein] ⇌ NADP + R-3-Hydroxyoctadecanoyl-acyl-carrierprotein- | cytosol | 1.1.1.100 | NZ_AP017367_1_3282122_3281394 | -
rxn07979_c0: 3-hydroxyacyl-[acyl-carrier-protein] dehydratase (n-C18:0) | R-3-Hydroxyoctadecanoyl-acyl-carrierprotein- → H2O + trans-octadec-2-enoyl-[acyl-carrier protein] | cytosol | 4.2.1.59, 4.2.1.58, 4.2.1.60, 4.2.1.61 | NZ_AP017367_1_259765_259325 | -
rxn05334_c0: (3R)-3-Hydroxybutanoyl-[acyl-carrier-protein] hydro-lyase | (R)-3-Hydroxyoctanoyl-[acyl-carrier protein] → H2O + (2E)-Octenoyl-[acp] | cytosol | 2.3.1.86 | NZ_AP017367_1_259765_259325 or NZ_AP017367_1_648663_650432 | -
rxn05325_c0: Octanoyl-[acyl-carrier protein]:malonyl-CoA C-acyltransferase(decarboxylating, oxoacyl- and enoyl-reducing) | H+ + NADH + (2E)-Octenoyl-[acp] → NAD + Octanoyl-ACP | cytosol | 1.3.1.9 | NZ_AP017367_1_1185287_1186063 or NZ_AP017367_1_648663_650432 | -
rxn05343_c0: Octanoyl-[acyl-carrier protein]:malonyl-[acyl-carrier-protein] C-acyltransferase (decarboxylating) | H+ + Octanoyl-ACP + Malonyl-acyl-carrierprotein- → CO2 + 3-oxodecanoyl-acp + ACP | cytosol | 2.3.1.179, 2.3.1.41 | NZ_AP017367_1_3902520_3903743 or NZ_AP017367_1_648663_650432 or NZ_AP017367_1_808403_807441 | -
rxn05338_c0: (3R)-3-Hydroxydecanoyl-[acyl-carrier-protein]:NADP+ oxidoreductase | H+ + NADPH + 3-oxodecanoyl-acp → NADP + (R)-3-Hydroxydecanoyl-[acyl-carrier protein] | cytosol | 1.1.1.100 | NZ_AP017367_1_3282122_3281394 or NZ_AP017367_1_648663_650432 | -
rxn05333_c0: (3R)-3-Hydroxybutanoyl-[acyl-carrier-protein] hydro-lyase | (R)-3-Hydroxydecanoyl-[acyl-carrier protein] ⇌ H2O + (2E)-Decenoyl-[acp] | cytosol | 2.3.1.86 | NZ_AP017367_1_259765_259325 or NZ_AP017367_1_648663_650432 | -
rxn05327_c0: Decanoyl-[acyl-carrier protein]:malonyl-CoA C-acyltransferase(decarboxylating, oxoacyl- and enoyl-reducing) | H+ + NADH + (2E)-Decenoyl-[acp] → NAD + Decanoyl-ACP | cytosol | 1.3.1.9 | NZ_AP017367_1_1185287_1186063 or NZ_AP017367_1_648663_650432 | -
rxn05348_c0: Decanoyl-[acyl-carrier protein]:malonyl-[acyl-carrier-protein] C-acyltransferase (decarboxylating) | H+ + Decanoyl-ACP + Malonyl-acyl-carrierprotein- → CO2 + 3-oxododecanoyl-acp + ACP | cytosol | 2.3.1.179, 2.3.1.41 | NZ_AP017367_1_3902520_3903743 or NZ_AP017367_1_648663_650432 or NZ_AP017367_1_808403_807441 | -
rxn05340_c0: (3R)-3-Hydroxydodecanoyl-[acyl-carrier-protein]:NADP+ oxidoreductase | NADP + D-3-Hydroxydodecanoyl-[acp] ⇌ H+ + NADPH + 3-oxododecanoyl-acp | cytosol | 1.1.1.100 | NZ_AP017367_1_3282122_3281394 or NZ_AP017367_1_648663_650432 | -
rxn05335_c0: (3R)-3-Hydroxypalmitoyl-[acyl-carrier-protein] hydro-lyase | HMA ⇌ H2O + (2E)-Tetradecenoyl-[acp] | cytosol | 2.3.1.86 | NZ_AP017367_1_259765_259325 or NZ_AP017367_1_648663_650432 | -
rxn05323_c0: Tetradecanoyl-[acyl-carrier protein]:malonyl-CoA C-acyltransferase(decarboxylating, oxoacyl- and enoyl-reducing) | H+ + NADH + (2E)-Tetradecenoyl-[acp] → NAD + Myristoyl-ACP | cytosol | 1.3.1.9 | NZ_AP017367_1_1185287_1186063 or NZ_AP017367_1_648663_650432 | -
rxn05344_c0: Tetradecanoyl-[acyl-carrier protein]:malonyl-[acyl-carrier-protein] C-acyltransferase (decarboxylating) | H+ + Myristoyl-ACP + Malonyl-acyl-carrierprotein- → CO2 + 3-oxohexadecanoyl-acp + ACP | cytosol | 2.3.1.179, 2.3.1.41 | NZ_AP017367_1_3902520_3903743 or NZ_AP017367_1_648663_650432 or NZ_AP017367_1_808403_807441 | -
rxn05336_c0: (3R)-3-Hydroxypalmitoyl-[acyl-carrier-protein]:NADP+ oxidoreductase | NADP + R-3-hydroxypalmitoyl-acyl-carrierprotein- ⇌ H+ + NADPH + 3-oxohexadecanoyl-acp | cytosol | 1.1.1.100 | NZ_AP017367_1_3282122_3281394 or NZ_AP017367_1_648663_650432 | -
rxn05339_c0: (3R)-3-Hydroxybutanoyl-[acyl-carrier protein]:NADP+ oxidoreductase | NADP + (R)-3-Hydroxybutanoyl-[acyl-carrier protein] ⇌ H+ + NADPH + Acetoacetyl-ACP | cytosol | 1.1.1.100 | NZ_AP017367_1_3282122_3281394 or NZ_AP017367_1_648663_650432 | -
rxn05994_c0: acyl-[acyl-carrier-protein]:NAD+ oxidoreductase | H+ + NADH + trans-2,3-Dehydroacyl-[acyl-carrier protein] → NAD + Acyl-[acyl-carrier protein] | cytosol | 1.3.1.9 | NZ_AP017367_1_1185287_1186063 | -
rxn06698_c0: (3R)-3-Hydroxypalmitoyl-[acyl-carrier protein] hydro-lyase | R-3-hydroxypalmitoyl-acyl-carrierprotein- ⇌ H2O + 2-Hexadecenoyl-[acyl-carrier protein] | cytosol | 4.2.1.59, 4.2.1.58, 4.2.1.60, 4.2.1.61 | NZ_AP017367_1_259765_259325 | -
rxn07579_c0: rxn07579 | H+ + NADH + (2E)-Octadecenoyl-[acp] → NAD + Stearoyl-[acyl-carrier protein] | cytosol | 1.3.1.9 | NZ_AP017367_1_1185287_1186063 | -
rxn07997_c0: 3-oxoacyl-[acyl-carrier-protein] synthase (n-C12:1) | H+ + Malonyl-acyl-carrierprotein- + cis-dec-3-enoyl-[acyl-carrier protein] → CO2 + ACP + 3-oxo-cis-dodec-5-enoyl-[acyl-carrier protein] | cytosol | 2.3.1.179, 2.3.1.41 | NZ_AP017367_1_3902520_3903743 | -
rxn07987_c0: 3-oxoacyl-[acyl-carrier-protein] reductase (n-C12:1) | H+ + NADPH + 3-oxo-cis-dodec-5-enoyl-[acyl-carrier protein] ⇌ NADP + (R)-3-hydroxy-cis-dodec-5-enoyl-[acyl-carrier protein] | cytosol | 1.1.1.100 | NZ_AP017367_1_3282122_3281394 | -
rxn07976_c0: 3-hydroxyacyl-[acyl-carrier-protein] dehydratase (n-C12:1) | (R)-3-hydroxy-cis-dodec-5-enoyl-[acyl-carrier protein] → H2O + trans-3-cis-5-dodecenoyl-[acyl-carrier protein] | cytosol | 4.2.1.59, 4.2.1.58, 4.2.1.60, 4.2.1.61 | NZ_AP017367_1_259765_259325 | -
rxn08386_c0: enoyl-[acyl-carrier-protein] reductase (NADH) (n-C12:1) | H+ + NADH + trans-3-cis-5-dodecenoyl-[acyl-carrier protein] ⇌ NAD + cis-dodec-5-enoyl-[acyl-carrier protein] | cytosol | 1.3.1.9 | NZ_AP017367_1_1185287_1186063 | -
rxn07998_c0: 3-oxoacyl-[acyl-carrier-protein] synthase (n-C14:1) | H+ + Malonyl-acyl-carrierprotein- + cis-dodec-5-enoyl-[acyl-carrier protein] → CO2 + ACP + 3-oxo-cis-myristol-7-eoyl-[acyl-carrier protein] | cytosol | 2.3.1.179, 2.3.1.41 | NZ_AP017367_1_3902520_3903743 | -
rxn07989_c0: 3-oxoacyl-[acyl-carrier-protein] reductase (n-C14:1) | H+ + NADPH + 3-oxo-cis-myristol-7-eoyl-[acyl-carrier protein] ⇌ NADP + (R)-3-hydroxy-cis-myristol-7-eoyl-[acyl-carrier protein] | cytosol | 1.1.1.100 | NZ_AP017367_1_3282122_3281394 | -
rxn07977_c0: 3-hydroxyacyl-[acyl-carrier-protein] dehydratase (n-C14:1) | (R)-3-hydroxy-cis-myristol-7-eoyl-[acyl-carrier protein] → H2O + trans-3-cis-7-myristoleoyl-[acyl-carrier protein] | cytosol | 4.2.1.59, 4.2.1.58, 4.2.1.60, 4.2.1.61 | NZ_AP017367_1_259765_259325 | -
rxn08390_c0: enoyl-[acyl-carrier-protein] reductase (NADH) (n-C14:1) | H+ + NADH + trans-3-cis-7-myristoleoyl-[acyl-carrier protein] ⇌ NAD + Tetradecenoyl-ACP | cytosol | 1.3.1.9 | NZ_AP017367_1_1185287_1186063 | -
rxn08000_c0: 3-oxoacyl-[acyl-carrier-protein] synthase (n-C16:1) | H+ + Malonyl-acyl-carrierprotein- + Tetradecenoyl-ACP → CO2 + ACP + 3-oxo-cis-palm-9-eoyl-[acyl-carrier protein] | cytosol | 2.3.1.179, 2.3.1.41 | NZ_AP017367_1_3902520_3903743 | -
rxn07991_c0: 3-oxoacyl-[acyl-carrier-protein] reductase (n-C16:1) | H+ + NADPH + 3-oxo-cis-palm-9-eoyl-[acyl-carrier protein] ⇌ NADP + (R)-3-hydroxy-cis-palm-9-eoyl-[acyl-carrier protein] | cytosol | 1.1.1.100 | NZ_AP017367_1_3282122_3281394 | -
rxn07978_c0: 3-hydroxyacyl-[acyl-carrier-protein] dehydratase (n-C16:1) | (R)-3-hydroxy-cis-palm-9-eoyl-[acyl-carrier protein] → H2O + trans-3-cis-9-palmitoleoyl-[acyl-carrier protein] | cytosol | 4.2.1.59, 4.2.1.58, 4.2.1.60, 4.2.1.61 | NZ_AP017367_1_259765_259325 | -
rxn08394_c0: enoyl-[acyl-carrier-protein] reductase (NADH) (n-C16:1) | H+ + NADH + trans-3-cis-9-palmitoleoyl-[acyl-carrier protein] ⇌ NAD + Hexadecenoyl-ACP | cytosol | 1.3.1.9 | NZ_AP017367_1_1185287_1186063 | -
rxn08002_c0: 3-oxoacyl-[acyl-carrier-protein] synthase (n-C18:1) | H+ + Malonyl-acyl-carrierprotein- + Hexadecenoyl-ACP → CO2 + ACP + 3-oxo-cis-vacc-11-enoyl-[acyl-carrier protein] | cytosol | 2.3.1.179, 2.3.1.41 | NZ_AP017367_1_3902520_3903743 | -
rxn07993_c0: 3-oxoacyl-[acyl-carrier-protein] reductase (n-C18:1) | H+ + NADPH + 3-oxo-cis-vacc-11-enoyl-[acyl-carrier protein] ⇌ NADP + (R)-3-hydroxy-cis-vacc-11-enoyl-[acyl-carrier protein] | cytosol | 1.1.1.100 | NZ_AP017367_1_3282122_3281394 | -
rxn07980_c0: 3-hydroxyacyl-[acyl-carrier-protein] dehydratase (n-C18:1) | (R)-3-hydroxy-cis-vacc-11-enoyl-[acyl-carrier protein] → H2O + trans-3-cis-11-vacceoyl-[acyl-carrier protein] | cytosol | 4.2.1.59, 4.2.1.58, 4.2.1.60, 4.2.1.61 | NZ_AP017367_1_259765_259325 | -
rxn08398_c0: enoyl-[acyl-carrier-protein] reductase (NADH) (n-C18:1) | H+ + NADH + trans-3-cis-11-vacceoyl-[acyl-carrier protein] ⇌ NAD + Octadecenoyl-ACP | cytosol | 1.3.1.9 | NZ_AP017367_1_1185287_1186063 | -
rxn13667_c0: b-ketoacyl synthetase (Iso-C14:0) | 12 H+ + 8 NADPH + 4 Malonyl-acyl-carrierprotein- + Iso-C6:0 ACP → 4 H2O + 4 CO2 + 8 NADP + 4 ACP + Iso-C14:0 ACP | cytosol | 2.3.1.179, 2.3.1.41 | NZ_AP017367_1_3902520_3903743 | -
rxn13668_c0: b-ketoacyl synthetase (Iso-C15:0) | 12 H+ + 8 NADPH + 4 Malonyl-acyl-carrierprotein- + Iso-C7:0 ACP → 4 H2O + 4 CO2 + 8 NADP + 4 ACP + iso-C15:0 ACP | cytosol | 2.3.1.179, 2.3.1.41 | NZ_AP017367_1_3902520_3903743 | -
rxn13669_c0: b-ketoacyl synthetase (C15:0) | 15 H+ + 10 NADPH + 5 Malonyl-acyl-carrierprotein- + Fatty Acid (n-C5:0 ACP) → 5 H2O + 5 CO2 + 10 NADP + 5 ACP + pentadecanoyl-ACP (n-C15:0ACP) | cytosol | 2.3.1.179, 2.3.1.41 | NZ_AP017367_1_3902520_3903743 | -
rxn13671_c0: b-ketoacyl synthetase (Iso-C16:0) | 15 H+ + 10 NADPH + 5 Malonyl-acyl-carrierprotein- + Iso-C6:0 ACP → 5 H2O + 5 CO2 + 10 NADP + 5 ACP + Iso-C16:0 ACP | cytosol | 2.3.1.179, 2.3.1.41 | NZ_AP017367_1_3902520_3903743 | -
rxn13673_c0: b-ketoacyl synthetase (C17:0) | 18 H+ + 12 NADPH + 6 Malonyl-acyl-carrierprotein- + Fatty Acid (n-C5:0 ACP) → 6 H2O + 6 CO2 + 12 NADP + 6 ACP + heptadecanoyl-ACP (n-C17:0ACP) | cytosol | 2.3.1.179, 2.3.1.41 | NZ_AP017367_1_3902520_3903743 | -
rxn27984_c0: MALONYL-ACPDECARBOX-RXN | H+ + Malonyl-acyl-carrierprotein- → CO2 + Acetyl-ACP | cytosol | 2.3.1.179, 2.3.1.41 | NZ_AP017367_1_3902520_3903743 | -
rxn05347_c0: Acyl-[acyl-carrier-protein]:malonyl-[acyl-carrier-protein] C-acyltransferase (decarboxylating) | H+ + Malonyl-acyl-carrierprotein- + Acetyl-ACP → CO2 + Acetoacetyl-ACP + ACP | cytosol | 2.3.1.179, 2.3.1.41 | NZ_AP017367_1_3902520_3903743 or NZ_AP017367_1_648663_650432 or NZ_AP017367_1_808403_807441 | -

Genes: NZ_AP017367_1_1185287_1186063, NZ_AP017367_1_648663_650432, NZ_AP017367_1_259765_259325, NZ_AP017367_1_3282122_3281394, NZ_AP017367_1_3902520_3903743, NZ_AP017367_1_808403_807441